Glucosinolate biosynthesis in Streptococcus pyogenes serotype M12 (strain MGAS2096)
Subsystem of Path2Models BMID000000141483, a genome-scale metabolic model of Streptococcus pyogenes serotype M12 (strain MGAS2096). It holds 3 reactions and 3 genes.
The model assigns no subsystems; reactions are grouped by the KEGG pathway of their KEGG reaction, so a group may be only a fragment of its pathway. Arrows are two-way because the pipeline did not curate directions.

reaction | equation | compartment | EC | gene rule | PMID
MNXR32586_i: L-Valine:2-oxoglutarate aminotransferase | 3-methyl-2-oxobutanoate + L-glutamate <=> L-valine zwitterion + 2-oxoglutarate | intracellular | 2.6.1.42, 2.6.1.6 | MGAS2096_Spy0785 or MGAS2096_Spy1540 or MetaCyc_GH2N_838_MONOMER | -
MNXR31743_i: L-Isoleucine:2-oxoglutarate aminotransferase | 2-oxoglutarate + L-isoleucine zwitterion <=> (S)-3-methyl-2-oxovalerate + L-glutamate | intracellular | 2.6.1.42, 2.6.1.67 | MGAS2096_Spy0785 or MetaCyc_GH2N_838_MONOMER | -
MNXR31792_i: L-Leucine:2-oxoglutarate aminotransferase | 4-methyl-2-oxopentanoate + L-glutamate <=> L-leucine zwitterion + 2-oxoglutarate | intracellular | 2.6.1.42, 2.6.1.6, 2.6.1.67 | MGAS2096_Spy0785 or MetaCyc_GH2N_838_MONOMER | -

Genes: MGAS2096_Spy0785, MGAS2096_Spy1540, MetaCyc_GH2N_838_MONOMER